Cardiolipin Biosynthesis CL(18:1(9Z)/20:3(11Z,14Z,17Z)/22:5(7Z,10Z,13Z,16Z,19Z)/22:6(4Z,7Z,10Z,13Z,16Z,19Z)) (SMP0292959)

Organism: Mus musculus
Category: Metabolite Pathway / Metabolic

Reactions among these elements
1. Dihydroxyacetone phosphate + NADH => Glycerol 3-phosphate + NAD; catalyst: Glycerol-3-phosphate dehydrogenase [NAD(+)], cytoplasmic (Gpd1)
2. Oleoyl-CoA + Glycerol 3-phosphate => Coenzyme A + LysoPA(18:1(9Z)/0:0); catalyst: Glycerol-3-phosphate acyltransferase (Gpam), glycerol-3-phosphate acyltransferase

Proteins
Glycerol-3-phosphate dehydrogenase [NAD(+)], cytoplasmic (Gpd1, P13707); Glycerol-3-phosphate dehydrogenase [NAD(+)], cytoplasmic (Gpd1, Q5DTS5); 1-Acyl-sn-glycerol-3-phosphate acyltransferase epsilon (Agpat5, Q9D1E8); 1-acyl-sn-glycerol-3-phosphate acyltransferase epsilon (Agpat5, Q8CGN6); Phosphatidate cytidylyltransferase 2 (Cds2, Q99L43); Phosphatidate cytidylyltransferase 2 (Cds2, Q6NSU1); CDP-diacylglycerol--glycerol-3-phosphate 3-phosphatidyltransferase, mitochondrial (Pgs1, Q8BHF7); CDP-diacylglycerol--glycerol-3-phosphate 3-phosphatidyltransferase, mitochondrial (Pgs1, Q8R4R7); Phosphatidylglycerophosphatase and protein-tyrosine phosphatase 1 (Ptpmt1, Q66GT5); Phosphatidylglycerophosphatase and protein-tyrosine phosphatase 1 (Ptpmt1, Q9D622); Glycerol-3-phosphate acyltransferase; Cardiolipin synthase

Genes in the diagram
Gpam, Crls1

Metabolites
CDP-DG(22:5(7Z,10Z,13Z,16Z,19Z)/22:6(4Z,7Z,10Z,13Z,16Z,19Z)); Coenzyme A; Cytidine monophosphate; Cytidine triphosphate; Dihydroxyacetone phosphate; Eicosatrienoyl-CoA; Glycerol 3-phosphate; Hydrogen Ion; LysoPA(18:1(9Z)/0:0); NAD; NADH; Oleoyl-CoA; PG(16:0/16:0); Phosphate; Pyrophosphate; Water

Description
Cardiolipin (CL) is an important component of the inner mitochondrial membrane where it constitutes about 20% of the total lipid composition. It is essential for the optimal function of numerous enzymes that are involved in mitochondrial energy metabolism (Wikipedia). Cardiolipin biosynthesis occurs mainly in the mitochondria, but there also exists an alternative synthesis route for CDP-diacylglycerol that takes place in the endoplasmic reticulum. This second route may supplement this pathway. All membrane-localized enzymes are coloured dark green in the image. First, dihydroxyacetone phosphate (or glycerone phosphate) from glycolysis is used by the cytosolic enzyme glycerol-3-phosphate dehydrogenase [NAD(+)] to synthesize sn-glycerol 3-phosphate. Second, the mitochondrial outer membrane enzyme glycerol-3-phosphate acyltransferase esterifies an acyl-group to the sn-1 position of sn-glycerol 3-phosphate to form 1-acyl-sn-glycerol 3-phosphate (lysophosphatidic acid or LPA). Third, the enzyme 1-acyl-sn-glycerol-3-phosphate acyltransferase converts LPA into phosphatidic acid (PA or 1,2-diacyl-sn-glycerol 3-phosphate) by esterifying an acyl-group to the sn-2 position of the glycerol backbone. PA is then transferred to the inner mitochondrial membrane to continue cardiolipin synthesis. Fourth, magnesium-dependent phosphatidate cytidylyltransferase catalyzes the conversion of PA into CDP-diacylglycerol. Fifth, CDP-diacylglycerol--glycerol-3-phosphate 3-phosphatidyltransferase synthesizes phosphatidylglycerophosphate (PGP). Sixth, phosphatidylglycerophosphatase and protein-tyrosine phosphatase dephosphorylates PGP to form phosphatidylglycerol (PG). Last, cardiolipin synthase catalyzes the synthesis of cardiolipin by transferring a phosphatidyl group from a second CDP-diacylglycerol to PG. It requires a divalent metal cation cofactor.

References
PMID 3027100, PMID 3755721, PMID 3015943, PMID 1721057, PMID 16682971, PMID 16141072